A KEGG organism pathway
Organism: Actinobacillus suis H91-0380 (Prokaryotes > Bacteria > other Gammaproteobacteria > Actinobacillus)
The steps and any description are KEGG's general ones. This genome's genes are matched to them by orthology.

Interactions and regulation (reference wiring, genes placed by orthology):
Maltose activates malE.
D-Ribose activates ASU2_09240 [rbsB].
D-Galactose activates ASU2_04715 [mglB]/ASU2_08810 [mglB].
Dipeptide activates ASU2_04920 [dppA] group (ASU2_04920 [dppA], ASU2_06855 [dppA], ASU2_06860 [dppA], ASU2_11150 [dppA]).

Genes:
malE (ASU2_00650): maltose ABC transporter periplasmic protein [K10108]
ASU2_09240: D-ribose transporter subunit RbsB [K10439]
ASU2_04715: D-galactose-binding periplasmic protein [K10540]
ASU2_08810: methyl-galactoside ABC transporter galactose-binding periplasmic protein MglB [K10540]
ASU2_04920: heme-binding protein A [K12368]
ASU2_06855: dipeptide transport protein [K12368]
ASU2_06860: dipeptide transport protein [K12368]
ASU2_11150: Heme-binding protein A [K12368]

Name of this pathway: Bacterial chemotaxis - Actinobacillus suis H91-0380
KEGG pathway asi02030
Class: Cellular Processes > Cell motility

Chemotaxis is the process by which cells sense chemical gradients in their environment and then move towards more favorable conditions. In chemotaxis, events at the receptors control autophosphorylation of the CheA histidine kinase, and the phosphohistidine is the substrate for the response regulator CheY, which catalyzes the transfer of the phosphoryl group to a conserved aspartate. The resulting CheY-P can interact with the switch mechanism in the motor. This interaction causes a change in behavior, such as in direction or speed of rotation of flagella.
